# Thioredoxin Pathway (SMP0691120)

Organism: Bacillus subtilis
Category: Metabolite Pathway / Metabolic
Propagated by homology from SMP0002094

## Summary
Thioredoxins are a class of proteins that are used in redox reactions, and are found in all living organisms. In humans, they respond to reactive oxygen species, while in plants they are important for growth, photosynthesis, flowering and seed formation. In E. coli, thioredoxins catalyze a number of redox reactions, and are important in stress response, as well as other functions. In this pathway, oxidized thioredoxin is reduced by thioredoxin reductase, in order to form reduced thioredoxin. This reaction also uses NADPH as a cofactor. Reduced thioredoxin then, as part of a redox reaction, acts as the oxidizing agent and converts an oxidized electron acceptor into a reduced electron acceptor. This then produces oxidized thioredoxin, which can be further reduced and reused in other redox reactions.